AGORA2 Carnobacterium maltaromaticum DSM 20722: Pyruvate metabolism
Organism: Carnobacterium maltaromaticum DSM 20722
20 reactions and 28 genes.

- Acetate + ATP <=> Acetyl phosphate + ADP in the cytosol. acetate kinase (EC 2.7.2.1), encoded by IV75_RS00590.
- Acetyl-CoA + phosphate <=> Acetyl phosphate + CoA in the cytosol. phosphotransacetylase (EC 2.3.1.8), encoded by IV75_RS08740.
- D-Glyceraldehyde + H+ + NADH <=> Glycerol + NAD+ in the cytosol. alcohol dehydrogenase (glycerol) (EC 1.1.1.1), encoded by IV75_RS04970 or IV75_RS08285 or IV75_RS12475 or IV75_RS09680 or IV75_RS01450.
- butanol + NAD+ <=> Butanal + H+ + NADH in the cytosol. alcohol dehydrogenase (butanol) (EC 1.1.1.-), encoded by unknown gene and IV75_RS14010.
- glycerone + Phosphoenolpyruvate => Dihydroxyacetone phosphate + Pyruvate in the cytosol. Dihydroxyacetone phosphotransferase (EC 2.7.1.121), encoded by IV75_RS05710 or IV75_RS05710 or IV75_RS05705 or (IV75_RS05700 or IV75_RS05725).
- Dihydroxyacetone phosphate => methylglyoxal + phosphate in the cytosol. Methylglyoxal Synthase (EC 4.2.3.3), encoded by IV75_RS08065.
- Reduced glutathione + methylglyoxal => (R)-S-lactoylglutathionate(1-) in the cytosol. Lactoylglutathione Lyase (EC 4.4.1.5), encoded by IV75_RS07065.
- H2O + (R)-S-lactoylglutathionate(1-) => Reduced glutathione + H+ + D-lactate in the cytosol. Hydroxyacylglutathione Hydrolase (EC 3.1.2.6), encoded by IV75_RS07735.
- 2 Ferricytochrome c + D-lactate => 2 Ferrocytochrome C + 2 H+ + Pyruvate in the cytosol. D-Lactate dehydrogenase irreversible (EC 1.1.2.4, 1.1.2.5), encoded by IV75_RS05375.
- D-lactate + NAD+ <=> H+ + NADH + Pyruvate in the cytosol. D-Lactate Dehydrogenase (EC 1.1.1.28), encoded by IV75_RS05375.
- CoA + Pyruvate => Acetyl-CoA + Formate in the cytosol. pyruvate formate lyase (EC 2.3.1.54), encoded by IV75_RS02030 or IV75_RS02035.
- Acetaldehyde + CoA + NAD+ <=> Acetyl-CoA + H+ + NADH in the cytosol. acetaldehyde dehydrogenase (acetylating) (EC 1.2.1.10), encoded by IV75_RS12520 or IV75_RS09680.
- Acetyl-CoA + Carboxybiotin-carboxyl-carrier protein => Holocarboxylase (biotin covalent bound to Lys residue of apoC) + Malonyl-CoA in the cytosol. Acetyl-CoA:carbon-dioxide ligase (ADP-forming) (EC 6.4.1.2), encoded by IV75_RS09420 and IV75_RS09415.
- Acetyl-CoA + CO2 + Reduced ferredoxin <=> CoA + Oxidized ferredoxin + H+ + Pyruvate in the cytosol. Pyruvate-flavodoxin oxidoreductase (EC 1.2.7.-) (EC 1.2.7.1), encoded by IV75_RS15085.
- H+ + Pyruvate => Acetaldehyde + CO2 in the cytosol. pyruvate decarboxylase (EC 4.1.1.1), encoded by IV75_RS08445.
- D-lactate + Ubiquinone-8 => Pyruvate + Ubiquinol-8 in the cytosol. D-lactate dehydrogenase (EC 1.1.2.4), encoded by IV75_RS05375.
- 2 Ferricytochrome c + L-lactate => 2 Ferrocytochrome C + 2 H+ + Pyruvate in the cytosol. L-Lactate dehydrogenase, irreversible, encoded by IV75_RS13410 or IV75_RS10985 or IV75_RS00885 or IV75_RS12620.
- L-lactate + Ubiquinone-8 => Pyruvate + Ubiquinol-8 in the cytosol. L-Lactate dehydrogenase (ubiquinone) (EC 1.1.2.3), encoded by IV75_RS12620 or IV75_RS00885 or IV75_RS13410 or IV75_RS10985.
- L-lactate + Menaquinone 8 => Menaquinol 8 + Pyruvate in the cytosol. L-Lactate dehydrogenase (menaquinone) (EC 1.1.2.3), encoded by IV75_RS13410 or IV75_RS10985 or IV75_RS12620 or IV75_RS00885.
- L-malate + NADP+ => CO2 + NADPH + Pyruvate in the cytosol. Malic Enzyme (NADP) (EC 1.1.1.40), encoded by IV75_RS05430.